Lactobacillus sp. UMNPBX11 (Tjmoutinho/Lactobacillus): Naphthalene degradation
Organism: Lactobacillus sp. UMNPBX11
7 reactions and 2 genes.
The model file names no subsystems; reactions are grouped by the subsystem or pathway that their identifiers have in BiGG, VMH, KEGG or MetaCyc, so a group may be only a fragment of its pathway.

1. rxn04723, EC 1.2.1.-
   H2O + NAD + 3-Methylsalicylaldehyde ⇌ NADH + 2 H+ + 3-Methylsalicylate  (cytosol)
   Genes: 2042036_._3_._peg_._1207

2. (2-naphthyl)methanol:NAD+ oxidoreductase, EC 1.1.1.1
   NAD + (2-Naphthyl)methanol ⇌ NADH + H+ + 2-Naphthaldehyde  (cytosol)
   Genes: 2042036_._3_._peg_._908

3. rxn04737, EC 1.2.1.-
   H2O + NAD + 2-Naphthaldehyde ⇌ NADH + 2 H+ + 2-Naphthoic acid  (cytosol)
   Genes: 2042036_._3_._peg_._1207

4. salicylaldehyde:NAD+ oxidoreductase, EC 1.2.1.-, 1.2.1.65
   H2O + NAD + Salicylaldehyde ⇌ NADH + 2 H+ + SALC  (cytosol)
   Genes: 2042036_._3_._peg_._1207

5. 1-hydroxymethylnaphthalene:NAD+ oxidoreductase, EC 1.1.1.1
   NAD + 1-Naphthalenemethanol ⇌ NADH + H+ + 1-Naphthaldehyde  (cytosol)
   Genes: 2042036_._3_._peg_._908

6. rxn04727, EC 1.2.1.-
   H2O + NAD + 1-Naphthaldehyde ⇌ NADH + 2 H+ + 1-Naphthoic acid  (cytosol)
   Genes: 2042036_._3_._peg_._1207

7. rxn04744, EC 1.2.1.-
   H2O + NAD + 4-Hydroxymethylsalicylaldehyde ⇌ NADH + 2 H+ + 4-Hydroxymethylsalicylate  (cytosol)
   Genes: 2042036_._3_._peg_._1207